AGORA2 Acinetobacter baumannii AB1H8: Nucleotide interconversion
Organism: Acinetobacter baumannii AB1H8
56 reactions and 31 genes.

1. Adenylate Kinase, EC 2.7.4.3
   AMP + ATP <=> 2 ADP  (cytosol)
   Genes: 1222031.3.876_17.peg
   Rhea 12976; KEGG R00127; MetaNetX MNXR95450

2. adenylate kinase (Inorganic triphosphate), EC 2.7.4.3
   AMP + triphosphate(5-) <=> ADP + Diphosphate  (cytosol)
   Genes: B820_RS0104365
   MetaNetX MNXR480

3. Adentylate Kinase (GTP), EC 2.7.4.10, 2.7.4.4
   AMP + GTP <=> ADP + GDP  (cytosol)
   Genes: 1222031.3.876_17.peg
   MetaNetX MNXR95452

4. Adenylate Cyclase, EC 4.6.1.1
   ATP => 3,5-cyclic AMP(1-) + Diphosphate  (cytosol)
   Genes: B820_RS0102505 or B820_RS0102505
   Rhea 15392; KEGG R00089; MetaNetX MNXR95444

5. ADPribose Diphosphatase, EC 3.6.1.13
   ADPribose + Water => AMP + 2 proton + alpha-D-Ribose 5-phosphate  (cytosol)
   Genes: B820_RS0104170 or B820_RS0110990
   MetaNetX MNXR95480

6. Adenylosuccinate Synthase, EC 6.3.4.4
   L-aspartate + GTP + IMP => N6-(1,2-Dicarboxyethyl)-AMP + GDP + 2 proton + hydrogenphosphate  (cytosol)
   Genes: 1222031.3.1169.peg
   Rhea 15756; KEGG R01135; MetaNetX MNXR95495

7. Ap4A hydrolase, EC 3.6.1.41
   P(1),P(4)-bis(5-adenosyl) tetraphosphate(4-) + Water => 2 ADP + 2 proton  (cytosol)
   Genes: B820_RS0118145
   MetaNetX MNXR734

8. 3, 5-Bisphosphate Nucleotidase, EC 3.1.3.7, 3.1.3.97
   Water + adenosine 3,5-bismonophosphate(4-) => AMP + hydrogenphosphate  (cytosol)
   Genes: B820_RS0100595
   Rhea 10043; KEGG R00188; MetaNetX MNXR96321

9. Cytidylate Kinase (CMP), EC 2.7.4.14, 2.7.4.25
   ATP + CMP <=> ADP + CDP  (cytosol)
   Genes: B820_RS0100995
   Rhea 11603; KEGG R00512; MetaNetX MNXR97047

10. adenylate kinase (CTP)
   AMP + CTP <=> ADP + CDP  (cytosol)
   Genes: 1222031.3.876_17.peg

11. Nucleoside-Diphosphate Kinase (ATP:CDP), EC 2.7.4.6
   ATP + CDP <=> ADP + CTP  (cytosol)
   Genes: B820_RS0106115
   Rhea 25240; KEGG R00570; MetaNetX MNXR101936

12. dCTP deaminase, EC 3.5.4.13
   CTP + Water + proton => Ammonium + UTP  (cytosol)
   Genes: B820_RS0111840
   MetaNetX MNXR82167

13. CTP Synthase (NH3), EC 6.3.4.2
   ATP + Ammonium + UTP => ADP + CTP + 2 proton + hydrogenphosphate  (cytosol)
   Genes: B820_RS0115385
   Rhea 16600; KEGG R00571; MetaNetX MNXR96944

14. Nucleoside-Diphosphate Kinase (ATP:UDP), EC 2.7.4.6
   ATP + UDP <=> ADP + UTP  (cytosol)
   Genes: 1222031.3.1221_16.peg
   Rhea 25101; KEGG R00156; MetaNetX MNXR101935

15. Uridine triphosphate:AMP phosphotransferase, EC 2.7.4.10
   AMP + UTP <=> ADP + UDP  (cytosol)
   Genes: 1222031.3.876_17.peg
   MetaNetX MNXR73615

16. Ribonucleoside-Diphosphate Reductase (CDP), EC 1.17.4.1
   CDP + Reduced thioredoxin => dCDP + Water + Oxidized thioredoxin  (cytosol)
   Genes: B820_RS0112050 or B820_RS0112040
   KEGG R02024; MetaNetX MNXR104064

17. adenylate kinase (dCTP)
   AMP + dCTP <=> ADP + dCDP  (cytosol)
   Genes: 1222031.3.876_17.peg

18. Cytidylate Kinase (dCMP), EC 2.7.4.13, 2.7.4.14, 2.7.4.25
   ATP + dCMP <=> ADP + dCDP  (cytosol)
   Genes: B820_RS0100995
   Rhea 25097; KEGG R01665; MetaNetX MNXR97053

19. Nucleoside-Diphosphate Kinase (ATP:dCDP), EC 2.7.4.6
   ATP + dCDP <=> ADP + dCTP  (cytosol)
   Genes: B820_RS0106115
   Rhea 27681; KEGG R02326; MetaNetX MNXR101939

20. dCTP deaminase, EC 3.5.4.13
   dCTP + Water + proton => dUTP + Ammonium  (cytosol)
   Genes: B820_RS0111840
   Rhea 22683; KEGG R02325; MetaNetX MNXR97201

21. adenylate kinase (dUTP)
   AMP + dUTP <=> ADP + dUDP  (cytosol)
   Genes: 1222031.3.876_17.peg

22. Nucleoside-Diphosphate Kinase (ATP:dUDP), EC 2.7.4.6
   ATP + dUDP <=> ADP + dUTP  (cytosol)
   Genes: B820_RS0106115
   Rhea 28585; KEGG R02331; MetaNetX MNXR101938

23. Deoxyguanylate Kinase (dGMP:ATP), EC 2.7.4.12, 2.7.4.13, 2.7.4.8
   ATP + dGMP <=> ADP + dGDP  (cytosol)
   Genes: B820_RS0117275
   Rhea 12700; KEGG R02090; MetaNetX MNXR97320

24. adenylate kinase (dGTP)
   AMP + dGTP <=> ADP + dGDP  (cytosol)
   Genes: 1222031.3.876_17.peg

25. Nucleoside-Diphosphate Kinase (ATP:dGDP), EC 2.7.4.6
   ATP + dGDP <=> ADP + dGTP  (cytosol)
   Genes: B820_RS0106115
   Rhea 27693; KEGG R01857; MetaNetX MNXR96118

26. Deoxyuridine Phosphorylase, EC 2.4.2.1, 2.4.2.2, 2.4.2.3, 2.4.2.4
   Deoxyuridine + hydrogenphosphate <=> 2-Deoxy-D-ribose 1-phosphate + uracil  (cytosol)
   Genes: B820_RS0112300
   Rhea 22827; KEGG R02484; MetaNetX MNXR97818

27. hypoxanthine dehydrogenase, EC 1.17.1.4
   Water + Hypoxanthine + Nicotinamide adenine dinucleotide => proton + Nicotinamide adenine dinucleotide - reduced + Xanthine  (cytosol)
   Genes: B820_RS0113765 or B820_RS0113770 or B820_RS0113770
   Rhea 24673; KEGG R01768; MetaNetX MNXR100747

28. Purine-Nucleoside Phosphorylase (Xanthosine), EC 2.4.2.-, 2.4.2.1
   hydrogenphosphate + xanthosine <=> alpha-D-Ribose 1-phosphate + Xanthine  (cytosol)
   Genes: B820_RS0112300
   Rhea 27641; KEGG R02297; MetaNetX MNXR103349

29. Purine-Nucleoside Phosphorylase (Adenosine), EC 2.4.2.1
   Adenosine + hydrogenphosphate <=> Adenine + alpha-D-Ribose 1-phosphate  (cytosol)
   Genes: B820_RS0112300
   Rhea 27645; KEGG R01561; MetaNetX MNXR103343

30. IMP Dehydrogenase, EC 1.1.1.205
   Water + IMP + Nicotinamide adenine dinucleotide => proton + Nicotinamide adenine dinucleotide - reduced + Xanthosine 5-phosphate  (cytosol)
   Genes: 1222031.3.2243_19.peg
   Rhea 11711; KEGG R01130; MetaNetX MNXR100830

31. GMP Synthase, EC 6.3.5.2
   ATP + L-glutamine + Water + Xanthosine 5-phosphate => AMP + L-glutamate + GMP + 2 proton + Diphosphate  (cytosol)
   Genes: 1222031.3.1544_17.peg
   Rhea 11683; KEGG R01231; MetaNetX MNXR100384

32. Guanylate Kinase (GMP:ATP), EC 2.7.4.8
   ATP + GMP <=> ADP + GDP  (cytosol)
   Genes: B820_RS0117275
   Rhea 20783; KEGG R00332; MetaNetX MNXR100144

33. guanylate kinase (GMPdATP), EC 2.7.4.8
   dATP + GMP <=> dADP + GDP  (cytosol)
   Genes: B820_RS0117275
   MetaNetX MNXR69139

34. adenylate kinase (dATP)
   AMP + dATP <=> ADP + dADP  (cytosol)
   Genes: 1222031.3.876_17.peg

35. Nucleoside-Diphosphate Kinase (ATP:dADP), EC 2.7.4.6
   ATP + dADP <=> ADP + dATP  (cytosol)
   Genes: B820_RS0106115
   Rhea 27677; KEGG R01137; MetaNetX MNXR101940

36. ATP:AMP Phosphotransferase Ec:2.7.4.11
   ATP + dAMP(2-) <=> ADP + dADP  (cytosol)
   Genes: B820_RS0104365
   MetaNetX MNXR68634

37. 5-Nucleotidase (GMP), EC 3.1.3.5
   GMP + Water => Guanosine + hydrogenphosphate  (cytosol)
   Genes: B820_RS0116995
   Rhea 27717; KEGG R01227; MetaNetX MNXR100381

38. 5-Nucleotidase (XMP), EC 3.1.3.5
   Water + Xanthosine 5-phosphate => hydrogenphosphate + xanthosine  (cytosol)
   Genes: B820_RS0116995
   Rhea 28533; KEGG R02719; MetaNetX MNXR102029

39. Nucleoside-Diphosphate Kinase (ATP:GDP), EC 2.7.4.6
   ATP + GDP <=> ADP + GTP  (cytosol)
   Genes: B820_RS0106115
   Rhea 27689; KEGG R00330; MetaNetX MNXR96119

40. 5-Nucleotidase (dAMP), EC 3.1.3.5, 3.1.3.89
   dAMP(2-) + Water => 2-deoxyadenosine + hydrogenphosphate  (cytosol)
   Genes: B820_RS0116995
   Rhea 29374; KEGG R02088; MetaNetX MNXR102036

41. Deoxyadenosine Deaminase, EC 3.5.4.4
   2-deoxyadenosine + Water + proton => Deoxyinosine + Ammonium  (cytosol)
   Genes: B820_RS0114420 or B820_RS0105890
   Rhea 28193; KEGG R02556; MetaNetX MNXR97076

42. 5-Nucleotidase (AMP), EC 3.1.3.5
   AMP + Water => Adenosine + hydrogenphosphate  (cytosol)
   Genes: B820_RS0116995
   Rhea 29378; KEGG R00183; MetaNetX MNXR102037

43. 5-Nucleotidase (dGMP), EC 3.1.3.5, 3.1.3.89
   dGMP + Water => Deoxyguanosine + hydrogenphosphate  (cytosol)
   Genes: B820_RS0116995
   Rhea 29382; KEGG R01968; MetaNetX MNXR102038

44. guanosine-3,5-bis(diphosphate) 3-diphosphatase, EC 3.1.7.2
   Water + Guanosine 3,5-bis(diphosphate) => GDP + Diphosphate  (cytosol)
   Genes: B820_RS0106490 or B820_RS0117285
   MetaNetX MNXR69771

45. Ribonucleoside-Diphosphate Reductase (ADP), EC 1.17.4.1
   ADP + Reduced thioredoxin => dADP + Water + Oxidized thioredoxin  (cytosol)
   Genes: B820_RS0112050 or B820_RS0112040
   KEGG R02017; MetaNetX MNXR104060

46. Ribonucleoside-Diphosphate Reductase (GDP), EC 1.17.4.1
   GDP + Reduced thioredoxin => dGDP + Water + Oxidized thioredoxin  (cytosol)
   Genes: B820_RS0112050 or B820_RS0112040
   KEGG R02019; MetaNetX MNXR104062

47. Ribonucleoside-Diphosphate Reductase (UDP), EC 1.17.4.1
   Reduced thioredoxin + UDP => dUDP + Water + Oxidized thioredoxin  (cytosol)
   Genes: B820_RS0112050 or B820_RS0112040
   KEGG R02018; MetaNetX MNXR104066

48. Sulfate Adenylyltransferase, EC 2.7.7.4
   ATP + proton + sulfate => 5-adenylyl sulfate(2-) + Diphosphate  (cytosol)
   Genes: 1222031.3.899_9.peg or 1222031.3.900_10.peg
   KEGG R00529; MetaNetX MNXR104240

49. Adenylyl-Sulfate Kinase, EC 2.7.1.25
   5-adenylyl sulfate(2-) + ATP => ADP + proton + Phosphoadenosine phosphosulfate  (cytosol)
   Genes: 1222031.3.899_9.peg
   Rhea 24155; KEGG R00509; MetaNetX MNXR95159

50. Thymidylate Synthase, EC 2.1.1.45
   dUMP + 5,10-Methylenetetrahydrofolate => 7,8-Dihydrofolate + dTMP  (cytosol)
   Genes: 1222031.3.1343_20.peg
   KEGG R02101; MetaNetX MNXR104889

51. DTMP Kinase, EC 2.7.4.12, 2.7.4.13, 2.7.4.9
   ATP + dTMP => ADP + dTDP  (cytosol)
   Genes: B820_RS0108175 or B820_RS0102805
   Rhea 13520; KEGG R02094; MetaNetX MNXR97804

52. adenylate kinase (dTTP)
   AMP + dTTP <=> ADP + dTDP  (cytosol)
   Genes: 1222031.3.876_17.peg

53. Nucleoside-Diphosphate Kinase (ATP:dTDP), EC 2.7.4.6
   ATP + dTDP <=> ADP + dTTP  (cytosol)
   Genes: B820_RS0106115
   Rhea 27685; KEGG R02093; MetaNetX MNXR101937

54. UMP Kinase, EC 2.7.4.14, 2.7.4.22, 2.7.4.4
   ATP + UMP <=> ADP + UDP  (cytosol)
   KEGG R00158; MetaNetX MNXR105118

55. ITPcytidine 5-phosphotransferase, EC 2.7.4.14
   Cytidine + ITP(3-) => CMP + proton + IDP(3-)  (cytosol)
   Genes: B820_RS0100995
   MetaNetX MNXR73711

56. Nucleoside-Diphosphate Kinase (ATP:IDP), EC 2.7.4.6
   ATP + IDP(3-) <=> ADP + ITP(3-)  (cytosol)
   Genes: B820_RS0106115
   Rhea 30350; KEGG R00722; MetaNetX MNXR101941